A KEGG organism pathway
Organism: Rousettus aegyptiacus (Egyptian rousette) (Eukaryotes > Animals > Mammals > Chiroptera) (part 4 of 15)
Projected from a reference pathway through KEGG orthologs, so not all of it need apply to this organism.

Reaction sequence 25:
Step 8: 2-Polyprenyl-3-methyl-6-methoxy-1,4-benzoquinone <=> 2-Polyprenyl-3-methyl-5-hydroxy-6-methoxy-1,4-benzoquinone. 2-Polyprenyl-3-methyl-6-methoxy-1,4-benzoquinone + NADH + Oxygen <=> 2-Polyprenyl-3-methyl-5-hydroxy-6-methoxy-1,4-benzoquinone + NAD+ + H2O (R13408, EC 1.14.13.253). Catalysed by 3-demethoxyubiquinone 3-hydroxylase (NADH): COQ7 (107516842).
Step 9: 2-Polyprenyl-3-methyl-5-hydroxy-6-methoxy-1,4-benzoquinone <=> Ubiquinone. 2-Polyprenyl-3-methyl-5-hydroxy-6-methoxy-1,4-benzoquinone + S-Adenosyl-L-methionine <=> Ubiquinone + S-Adenosyl-L-homocysteine (R08781, EC 2.1.1.64). Catalysed by polyprenyldihydroxybenzoate methyltransferase / 3-demethylubiquinol 3-O-methyltransferase: COQ3.

Reaction sequence 26:
Step 1: D-Glucose 1-phosphate <=> UDP-glucose. UTP + D-Glucose 1-phosphate <=> Diphosphate + UDP-glucose (R00289, EC 2.7.7.9). Catalysed by UTP--glucose-1-phosphate uridylyltransferase: UGP2 (107518306).
Step 2: UDP-glucose <=> UDP-glucuronate. Reaction R00286 (UGDH), as in step 1 of reaction sequence 18.
Step 3: UDP-glucuronate <=> beta-D-Glucuronoside. Reaction R01383 (107499311, 107499312, UGT2A2, 107508706, 107508708, 107508711, 107517819, 118613684), as in step 2 of reaction sequence 18.
Step 4: beta-D-Glucuronoside <=> D-Glucuronate. Reaction R01478 (GUSB, KL), as in step 3 of reaction sequence 18.
Step 5: D-Glucuronate <=> L-Gulonate. Reaction R01481 (AKR1A1), as in step 4 of reaction sequence 18.
Step 6: L-Gulonate <=> L-Gulono-1,4-lactone. L-Gulono-1,4-lactone + H2O <=> L-Gulonate (R02933, EC 3.1.1.17). Catalysed by gluconolactonase: RGN (107501550).
Step 7: L-Gulono-1,4-lactone => Ascorbate. L-Gulono-1,4-lactone + Oxygen <=> L-xylo-Hexulonolactone + Hydrogen peroxide (R03184, EC 1.1.3.8). Catalysed by L-gulonolactone oxidase: 107510766. Then: Ascorbate <=> L-xylo-Hexulonolactone (R00647). Non-enzymatic. Alternatively: L-Gulono-1,4-lactone + Oxygen <=> Ascorbate + Hydrogen peroxide (R10053, EC 1.1.3.8). Catalysed by L-gulonolactone oxidase: 107510766.

Reaction sequence 27:
Step 1: L-Tryptophan <=> L-Formylkynurenine. Reaction R00678 (TDO2, IDO1, IDO2), as in step 1 of reaction sequence 23.
Step 2: L-Formylkynurenine <=> L-Kynurenine. Reaction R01959 (AFMID), as in step 2 of reaction sequence 23.
Step 3: L-Kynurenine <=> 3-Hydroxy-L-kynurenine. Reaction R01960 (KMO), as in step 3 of reaction sequence 23.
Step 4: 3-Hydroxy-L-kynurenine <=> 3-Hydroxyanthranilate. Reaction R02668 (KYNU), as in step 4 of reaction sequence 23.
Step 5: 3-Hydroxyanthranilate <=> 2-Amino-3-carboxymuconate semialdehyde. Reaction R02665 (HAAO), as in step 5 of reaction sequence 23.
Step 6: 2-Amino-3-carboxymuconate semialdehyde <=> 2-Aminomuconate semialdehyde. 2-Amino-3-carboxymuconate semialdehyde <=> 2-Aminomuconate semialdehyde + CO2 (R04323, EC 4.1.1.45). Catalysed by aminocarboxymuconate-semialdehyde decarboxylase: ACMSD (107520330).
Step 7: 2-Aminomuconate semialdehyde <=> 2-Aminomuconate. 2-Aminomuconate semialdehyde + NAD+ + H2O <=> 2-Aminomuconate + H+ + NADH (R03889, EC 1.2.1.32). Catalysed by aminomuconate-semialdehyde dehydrogenase: ALDH8A1 (107516178).

Reaction sequence 28:
Step 1: Acetyl-CoA <=> Acetoacetyl-CoA. Reaction R00238 (ACAT2, ACAT1, ACAA2, HADHB, ACAA1), as in step 28 of reaction sequence 2.
Step 2: Acetoacetyl-CoA + Acetyl-CoA <=> (S)-3-Hydroxy-3-methylglutaryl-CoA. (S)-3-Hydroxy-3-methylglutaryl-CoA + CoA <=> Acetyl-CoA + H2O + Acetoacetyl-CoA (R01978, EC 2.3.3.10). Catalysed by hydroxymethylglutaryl-CoA synthase: HMGCS1 (107518973).
Step 3: (S)-3-Hydroxy-3-methylglutaryl-CoA <=> (R)-Mevalonate. (R)-Mevalonate + CoA + 2 NADP+ <=> (S)-3-Hydroxy-3-methylglutaryl-CoA + 2 NADPH + 2 H+ (R02082, EC 1.1.1.34). Catalysed by hydroxymethylglutaryl-CoA reductase (NADPH): HMGCR (107506449).
Step 4: (R)-Mevalonate <=> (R)-5-Phosphomevalonate. ATP + (R)-Mevalonate <=> ADP + (R)-5-Phosphomevalonate (R02245, EC 2.7.1.36). Catalysed by mevalonate kinase: MVK (107500148).
Step 5: (R)-5-Phosphomevalonate <=> (R)-5-Diphosphomevalonate. ATP + (R)-5-Phosphomevalonate <=> ADP + (R)-5-Diphosphomevalonate (R03245, EC 2.7.4.2). Catalysed by phosphomevalonate kinase: 107504720, PMVK (107505476).
Step 6: (R)-5-Diphosphomevalonate <=> Isopentenyl diphosphate. ATP + (R)-5-Diphosphomevalonate <=> ADP + Orthophosphate + Isopentenyl diphosphate + CO2 (R01121, EC 4.1.1.33). Catalysed by diphosphomevalonate decarboxylase: MVD (107502359).
Step 7: Isopentenyl diphosphate <=> Dimethylallyl diphosphate (R01123, EC 5.3.3.2). Catalysed by isopentenyl-diphosphate Delta-isomerase: IDI1 (107519460).

Reaction sequence 29:
Step 1: Cholesterol <=> 20alpha-Hydroxycholesterol. Cholesterol + Oxygen + 2 H+ + 2 Reduced adrenal ferredoxin <=> 20alpha-Hydroxycholesterol + H2O + 2 Oxidized adrenal ferredoxin (R01454, EC 1.14.15.6). Catalysed by cholesterol monooxygenase (side-chain-cleaving): 107510545.
Step 2: 20alpha-Hydroxycholesterol <=> 20alpha,22beta-Dihydroxycholesterol. 20alpha-Hydroxycholesterol + Oxygen + 2 Reduced adrenal ferredoxin + 2 H+ <=> 20alpha,22beta-Dihydroxycholesterol + H2O + 2 Oxidized adrenal ferredoxin (R04854, EC 1.14.15.6). Catalysed by cholesterol monooxygenase (side-chain-cleaving): 107510545.
Step 3: From the substrate of step 1: Cholesterol <=> 22(R)-Hydroxycholesterol. Cholesterol + Oxygen + 2 Reduced adrenal ferredoxin + 2 H+ <=> 22(R)-Hydroxycholesterol + H2O + 2 Oxidized adrenal ferredoxin (R02723, EC 1.14.15.6). Catalysed by cholesterol monooxygenase (side-chain-cleaving): 107510545.
Step 4: 22(R)-Hydroxycholesterol <=> 20alpha,22beta-Dihydroxycholesterol. 22(R)-Hydroxycholesterol + Oxygen + 2 Reduced adrenal ferredoxin + 2 H+ <=> 20alpha,22beta-Dihydroxycholesterol + H2O + 2 Oxidized adrenal ferredoxin (R04855, EC 1.14.15.6). Catalysed by cholesterol monooxygenase (side-chain-cleaving): 107510545.
Step 5: 20alpha,22beta-Dihydroxycholesterol <=> Pregnenolone. 20alpha,22beta-Dihydroxycholesterol + Oxygen + 2 Reduced adrenal ferredoxin + 2 H+ <=> 4-Methylpentanal + Pregnenolone + 2 H2O + 2 Oxidized adrenal ferredoxin (R03933, EC 1.14.15.6). Catalysed by cholesterol monooxygenase (side-chain-cleaving): 107510545.
Step 6: Pregnenolone <=> Progesterone. Pregnenolone + NAD+ <=> Progesterone + NADH + H+ (R02216, EC 1.1.1.145, 5.3.3.1). Catalysed by 3beta-hydroxy-Delta5-steroid dehydrogenase / steroid Delta-isomerase: HSD3B2.

Reaction sequence 30:
Step 1: Pregnenolone <=> 17alpha-Hydroxypregnenolone. Reaction R03783 (107515566), as in step 1 of reaction sequence 24.
Step 2: 17alpha-Hydroxypregnenolone <=> Dehydroepiandrosterone. 17alpha-Hydroxypregnenolone + [Reduced NADPH---hemoprotein reductase] + Oxygen <=> Dehydroepiandrosterone + Acetate + [Oxidized NADPH---hemoprotein reductase] + H2O (R08517, EC 1.14.14.32). Catalysed by steroid 17alpha-monooxygenase / 17alpha-hydroxyprogesterone deacetylase: 107515566.
Step 3: Dehydroepiandrosterone <=> Androstenedione. Dehydroepiandrosterone + NAD+ <=> Androstenedione + NADH + H+ (R01837, EC 1.1.1.145, 5.3.3.1). Catalysed by 3beta-hydroxy-Delta5-steroid dehydrogenase / steroid Delta-isomerase: HSD3B2.
Step 4: Androstenedione <=> 19-Hydroxyandrost-4-ene-3,17-dione. Androstenedione + [Reduced NADPH---hemoprotein reductase] + Oxygen <=> 19-Hydroxyandrost-4-ene-3,17-dione + [Oxidized NADPH---hemoprotein reductase] + H2O (R01840, EC 1.14.14.14). Catalysed by aromatase: 107519739.
Step 5: 19-Hydroxyandrost-4-ene-3,17-dione <=> 19-Oxoandrost-4-ene-3,17-dione. 19-Hydroxyandrost-4-ene-3,17-dione + [Reduced NADPH---hemoprotein reductase] + Oxygen <=> 19-Oxoandrost-4-ene-3,17-dione + [Oxidized NADPH---hemoprotein reductase] + 2 H2O (R04759, EC 1.14.14.14). Catalysed by aromatase: 107519739.
Step 6: 19-Oxoandrost-4-ene-3,17-dione <=> Estrone. 19-Oxoandrost-4-ene-3,17-dione + Oxygen + [Reduced NADPH---hemoprotein reductase] <=> Estrone + Formate + [Oxidized NADPH---hemoprotein reductase] + H2O (R02351, EC 1.14.14.14). Catalysed by aromatase: 107519739.

Reaction sequence 31:
Step 1: Uracil <=> 5,6-Dihydrouracil. 5,6-Dihydrouracil + NADP+ <=> Uracil + NADPH + H+ (R00978, EC 1.3.1.2). Catalysed by dihydropyrimidine dehydrogenase (NADP+): DPYD (107517295).
Step 2: 5,6-Dihydrouracil <=> 3-Ureidopropionate. 5,6-Dihydrouracil + H2O <=> 3-Ureidopropionate (R02269, EC 3.5.2.2). Catalysed by dihydropyrimidinase: DPYS (107512203).
Step 3: 3-Ureidopropionate <=> beta-Alanine. 3-Ureidopropionate + H2O <=> beta-Alanine + CO2 + Ammonia (R00905, EC 3.5.1.6). Catalysed by beta-ureidopropionase: UPB1 (107500681).
Step 4: New starting compound: Thymine <=> (R)-5,6-Dihydrothymine. (R)-5,6-Dihydrothymine + NADP+ <=> Thymine + NADPH + H+ (R01415, EC 1.3.1.2). Catalysed by dihydropyrimidine dehydrogenase (NADP+): DPYD.
Step 5: (R)-5,6-Dihydrothymine <=> (R)-3-Ureidoisobutyrate. (R)-5,6-Dihydrothymine + H2O <=> (R)-3-Ureidoisobutyrate (R03055, EC 3.5.2.2). Catalysed by dihydropyrimidinase: DPYS.
Step 6: (R)-3-Ureidoisobutyrate <=> (R)-3-Amino-2-methylpropanoate. (R)-3-Ureidoisobutyrate + H2O <=> (R)-3-Amino-2-methylpropanoate + CO2 + Ammonia (R04666, EC 3.5.1.6). Catalysed by beta-ureidopropionase: UPB1.

Reaction sequence 32:
Step 1: L-Tyrosine <=> 3-(4-Hydroxyphenyl)pyruvate. L-Tyrosine + 2-Oxoglutarate <=> 3-(4-Hydroxyphenyl)pyruvate + L-Glutamate (R00734, EC 2.6.1.1, 2.6.1.5). Catalysed by tyrosine aminotransferase: TAT; aspartate aminotransferase, cytoplasmic: GOT1L1 (107515948), GOT1 (107520390); aspartate aminotransferase, mitochondrial: GOT2 (107516346). Alternatively: L-Tyrosine + H2O + Oxygen <=> 3-(4-Hydroxyphenyl)pyruvate + Ammonia + Hydrogen peroxide (R00729, EC 1.4.3.2). Catalysed by L-amino-acid oxidase: IL4I1 (107500425), 107508277.
Step 2: 3-(4-Hydroxyphenyl)pyruvate <=> Homogentisate. 3-(4-Hydroxyphenyl)pyruvate + Oxygen <=> Homogentisate + CO2 (R02521, EC 1.13.11.27). Catalysed by 4-hydroxyphenylpyruvate dioxygenase: HPD (107515235).
Step 3: Homogentisate <=> 4-Maleylacetoacetate. Homogentisate + Oxygen <=> 4-Maleylacetoacetate (R02519, EC 1.13.11.5). Catalysed by homogentisate 1,2-dioxygenase: HGD (107517760).
Step 4: 4-Maleylacetoacetate <=> 4-Fumarylacetoacetate (R03181, EC 5.2.1.2). Catalysed by maleylacetoacetate isomerase: GSTZ1 (107516668).
Step 5: 4-Fumarylacetoacetate <=> Acetoacetate + Fumarate. Acetoacetate + Fumarate <=> 4-Fumarylacetoacetate + H2O (R01364, EC 3.7.1.2). Catalysed by fumarylacetoacetase: FAH (107500501).

Reaction sequence 33:
Step 1: GTP <=> Formamidopyrimidine nucleoside triphosphate. GTP + H2O <=> Formamidopyrimidine nucleoside triphosphate (R00428, EC 3.5.4.16). Catalysed by GTP cyclohydrolase IA: GCH1 (107503956).
Step 2: Formamidopyrimidine nucleoside triphosphate <=> 2,5-Diaminopyrimidine nucleoside triphosphate. Formamidopyrimidine nucleoside triphosphate + H2O <=> 2,5-Diaminopyrimidine nucleoside triphosphate + Formate (R05046, EC 3.5.4.16). Catalysed by GTP cyclohydrolase IA: GCH1.
Step 3: 2,5-Diaminopyrimidine nucleoside triphosphate <=> 2,5-Diamino-6-(5'-triphosphoryl-3',4'-trihydroxy-2'-oxopentyl)-amino-4-oxopyrimidine (R05048, EC 3.5.4.16). Catalysed by GTP cyclohydrolase IA: GCH1.
Step 4: 2,5-Diamino-6-(5'-triphosphoryl-3',4'-trihydroxy-2'-oxopentyl)-amino-4-oxopyrimidine <=> 7,8-Dihydroneopterin 3'-triphosphate. 7,8-Dihydroneopterin 3'-triphosphate + H2O <=> 2,5-Diamino-6-(5'-triphosphoryl-3',4'-trihydroxy-2'-oxopentyl)-amino-4-oxopyrimidine (R04639, EC 3.5.4.16). Catalysed by GTP cyclohydrolase IA: GCH1.
Step 5: 7,8-Dihydroneopterin 3'-triphosphate <=> 6-Pyruvoyltetrahydropterin. 7,8-Dihydroneopterin 3'-triphosphate <=> 6-Pyruvoyltetrahydropterin + Triphosphate (R04286, EC 4.2.3.12). Catalysed by 6-pyruvoyltetrahydropterin/6-carboxytetrahydropterin synthase: PTS (107512961).
Step 6: 6-Pyruvoyltetrahydropterin <=> Tetrahydrobiopterin. Tetrahydrobiopterin + 2 NADP+ <=> 6-Pyruvoyltetrahydropterin + 2 NADPH + 2 H+ (R08208, EC 1.1.1.153). Catalysed by sepiapterin reductase: SPR (107502940).

Reaction sequence 34:
Step 1: UDP <=> dUDP. Reaction R02018 (RRM1, RRM2, RRM2B), as in step 7 of reaction sequence 17.
Step 2: dUDP <=> dUTP. Reaction R02331 (107498731, 107498995, NME3, NME4, NME7, NME6, AK9), as in step 8 of reaction sequence 17.
Step 3: dUTP <=> dUMP. dUTP + H2O <=> dUMP + Diphosphate (R02100, EC 3.6.1.23). Catalysed by dUTP diphosphatase: DUT (107519970).
Step 4: dUMP <=> dTMP. dUMP + 5,10-Methylenetetrahydrofolate <=> Dihydrofolate + dTMP (R02101, EC 2.1.1.45). Catalysed by thymidylate synthase: TYMS (107520587).
Step 5: dTMP <=> dTDP. ATP + dTMP <=> ADP + dTDP (R02094, EC 2.7.4.9). Catalysed by dTMP kinase: DTYMK (107505223).
Step 6: dTDP <=> dTTP. ATP + dTDP <=> ADP + dTTP (R02093, EC 2.7.4.6). Catalysed by nucleoside-diphosphate kinase: 107498731, 107498995, NME3, NME4, NME7, NME6; adenylate/nucleoside-diphosphate kinase: AK9.

Reaction sequence 35:
Step 1: UDP-N-acetyl-alpha-D-glucosamine <=> N-Acetyl-D-mannosamine. UDP-N-acetyl-alpha-D-glucosamine + H2O <=> N-Acetyl-D-mannosamine + UDP (R00414, EC 3.2.1.183). Catalysed by bifunctional UDP-N-acetylglucosamine 2-epimerase / N-acetylmannosamine kinase: GNE (107502823).
Step 2: N-Acetyl-D-mannosamine <=> N-Acetyl-D-mannosamine 6-phosphate. ATP + N-Acetyl-D-mannosamine <=> ADP + N-Acetyl-D-mannosamine 6-phosphate (R02705, EC 2.7.1.60). Catalysed by bifunctional UDP-N-acetylglucosamine 2-epimerase / N-acetylmannosamine kinase: GNE.
Step 3: N-Acetyl-D-mannosamine 6-phosphate <=> N-Acetylneuraminate 9-phosphate. N-Acetylneuraminate 9-phosphate + Orthophosphate <=> N-Acetyl-D-mannosamine 6-phosphate + Phosphoenolpyruvate + H2O (R04435, EC 2.5.1.56, 2.5.1.57). Catalysed by sialic acid synthase: NANS (107511690).
Step 4: N-Acetylneuraminate 9-phosphate <=> N-Acetylneuraminate. N-Acetylneuraminate 9-phosphate + H2O <=> N-Acetylneuraminate + Orthophosphate (R01805, EC 3.1.3.29). Catalysed by N-acylneuraminate-9-phosphatase: NANP (107499916).
Step 5: N-Acetylneuraminate <=> CMP-N-acetylneuraminate. CTP + N-Acetylneuraminate <=> Diphosphate + CMP-N-acetylneuraminate (R01117, EC 2.7.7.43). Catalysed by N-acylneuraminate/3-deoxy-D-glycero-D-galacto-nononate cytidylyltransferase: CMAS (107508579).
Step 6: CMP-N-acetylneuraminate <=> CMP-N-glycoloylneuraminate. CMP-N-acetylneuraminate + 2 Ferrocytochrome b5 + Oxygen + 2 H+ <=> CMP-N-glycoloylneuraminate + 2 Ferricytochrome b5 + H2O (R01115, EC 1.14.18.2). Catalysed by CMP-N-acetylneuraminate monooxygenase: 107508867.

Reaction sequence 36:
Step 1: Pregnenolone <=> 17alpha-Hydroxypregnenolone. Reaction R03783 (107515566), as in step 1 of reaction sequence 24.
Step 2: 17alpha-Hydroxypregnenolone <=> Dehydroepiandrosterone. Reaction R08517 (107515566), as in step 2 of reaction sequence 30.
Step 3: Dehydroepiandrosterone <=> Androstenedione. Reaction R01837 (HSD3B2), as in step 3 of reaction sequence 30.
Step 4: Androstenedione <=> Testosterone. Testosterone + NAD+ <=> Androstenedione + NADH + H+ (R01836, EC 1.1.1.239). Catalysed by 17beta-estradiol 17-dehydrogenase / 3alpha(17beta)-hydroxysteroid dehydrogenase (NAD+): HSD17B2 (107521360); 17beta-estradiol 17-dehydrogenase / all-trans-retinol dehydrogenase (NAD+) / 3alpha(17beta)-hydroxysteroid dehydrogenase (NAD+): HSD17B6; 17beta-estradiol 17-dehydrogenase / 3alpha(17beta)-hydroxysteroid dehydrogenase (NAD+) / 3-oxoacyl-[acyl-carrier protein] reductase alpha subunit: HSD17B8 (107511987). Alternatively: Testosterone + NADP+ <=> Androstenedione + NADPH + H+ (R01838, EC 1.1.1.64). Catalysed by testosterone 17beta-dehydrogenase (NADP+): HSD17B3.
Step 5: Testosterone <=> Dihydrotestosterone. Dihydrotestosterone + NADP+ <=> Testosterone + NADPH + H+ (R02497, EC 1.3.1.22). Catalysed by 3-oxo-5-alpha-steroid 4-dehydrogenase 1: SRD5A1; 3-oxo-5-alpha-steroid 4-dehydrogenase 2: SRD5A2 (107505757); 3-oxo-5-alpha-steroid 4-dehydrogenase 3 / polyprenol reductase: SRD5A3 (107520901).

Reaction sequence 37:
Step 1: Progesterone <=> 17alpha-Hydroxyprogesterone. Progesterone + [Reduced NADPH---hemoprotein reductase] + Oxygen <=> 17alpha-Hydroxyprogesterone + [Oxidized NADPH---hemoprotein reductase] + H2O (R02211, EC 1.14.14.19). Catalysed by steroid 17alpha-monooxygenase / 17alpha-hydroxyprogesterone deacetylase: 107515566.
Step 2: 17alpha-Hydroxyprogesterone <=> 11-Deoxycortisol. 17alpha-Hydroxyprogesterone + [Reduced NADPH---hemoprotein reductase] + Oxygen <=> 11-Deoxycortisol + [Oxidized NADPH---hemoprotein reductase] + H2O (R03326, EC 1.14.14.16). Catalysed by steroid 21-monooxygenase: 107498441.
Step 3: 11-Deoxycortisol <=> Cortisol. 11-Deoxycortisol + 2 Reduced ferredoxin + Oxygen + 2 H+ <=> Cortisol + 2 Oxidized ferredoxin + H2O (R02843, EC 1.14.15.4). Catalysed by steroid 11beta-monooxygenase: 107507877.
Step 4: Cortisol <=> Cortisone. Cortisol + NAD+ <=> Cortisone + NADH + H+ (R02834, EC 1.1.1.-). Catalysed by corticosteroid 11-beta-dehydrogenase isozyme 2: HSD11B2 (107520210). Alternatively: Cortisol + NADP+ <=> Cortisone + NADPH + H+ (R02836, EC 1.1.1.146). Catalysed by corticosteroid 11-beta-dehydrogenase isozyme 1: HSD11B1L (107510916), HSD11B1 (107517624).

Reaction sequence 38:
Step 1: Ammonia <=> Carbamoyl phosphate. 2 ATP + Ammonia + CO2 + H2O <=> 2 ADP + Orthophosphate + Carbamoyl phosphate (R00149, EC 6.3.4.16). Catalysed by carbamoyl-phosphate synthase (ammonia): CPS1 (107517643).
Step 2: Carbamoyl phosphate + L-Ornithine <=> L-Citrulline. Carbamoyl phosphate + L-Ornithine <=> Orthophosphate + L-Citrulline (R01398, EC 2.1.3.3). Catalysed by ornithine carbamoyltransferase: OTC (107514809).
Step 3: L-Citrulline + L-Aspartate <=> N-(L-Arginino)succinate. ATP + L-Citrulline + L-Aspartate <=> AMP + Diphosphate + N-(L-Arginino)succinate (R01954, EC 6.3.4.5). Catalysed by argininosuccinate synthase: ASS1 (107504547).
Step 4: N-(L-Arginino)succinate <=> L-Arginine + Fumarate. N-(L-Arginino)succinate <=> Fumarate + L-Arginine (R01086, EC 4.3.2.1). Catalysed by argininosuccinate lyase: ASL (107507442).
Step 5: L-Arginine <=> L-Ornithine + Urea. L-Arginine + H2O <=> L-Ornithine + Urea (R00551, EC 3.5.3.1). Catalysed by arginase: ARG1 (107502315), ARG2 (107503266).

Reaction sequence 39:
Step 1: IMP <=> Xanthosine 5'-phosphate. IMP + NAD+ + H2O <=> Xanthosine 5'-phosphate + NADH + H+ (R01130, EC 1.1.1.205). Catalysed by IMP dehydrogenase: IMPDH1 (107512788), IMPDH2 (107513335).
Step 2: Xanthosine 5'-phosphate <=> GMP. ATP + Xanthosine 5'-phosphate + Ammonia <=> AMP + Diphosphate + GMP (R01230, EC 6.3.5.2). Catalysed by GMP synthase (glutamine-hydrolysing): GMPS (107507588). Alternatively: ATP + Xanthosine 5'-phosphate + L-Glutamine + H2O <=> AMP + Diphosphate + GMP + L-Glutamate (R01231, EC 6.3.5.2). Catalysed by GMP synthase (glutamine-hydrolysing): GMPS.
Step 3: GMP <=> GDP. ATP + GMP <=> ADP + GDP (R00332, EC 2.7.4.8). Catalysed by guanylate kinase: GUK1 (107509616).
Step 4: GDP <=> GTP. ATP + GDP <=> ADP + GTP (R00330, EC 2.7.4.6). Catalysed by nucleoside-diphosphate kinase: 107498731, 107498995, NME3, NME4, NME7, NME6; adenylate/nucleoside-diphosphate kinase: AK9.

Reaction sequence 40:
Step 1: UMP <=> UDP. ATP + UMP <=> ADP + UDP (R00158, EC 2.7.4.14). Catalysed by UMP-CMP kinase: CMPK1 (107514029); UMP-CMP kinase 2, mitochondrial: CMPK2 (107498227).
Step 2: UDP <=> UTP. ATP + UDP <=> ADP + UTP (R00156, EC 2.7.4.6). Catalysed by nucleoside-diphosphate kinase: 107498731, 107498995, NME3, NME4, NME7, NME6; adenylate/nucleoside-diphosphate kinase: AK9.
Step 3: UTP <=> CTP. ATP + UTP + Ammonia <=> ADP + Orthophosphate + CTP (R00571, EC 6.3.4.2). Catalysed by CTP synthase: CTPS2 (107497134), CTPS1 (107508307). Alternatively: ATP + UTP + L-Glutamine + H2O <=> ADP + Orthophosphate + CTP + L-Glutamate (R00573, EC 6.3.4.2). Catalysed by CTP synthase: CTPS2, CTPS1.
Step 4: CTP <=> CDP. ATP + CDP <=> ADP + CTP (R00570, EC 2.7.4.6). Catalysed by nucleoside-diphosphate kinase: 107498731, 107498995, NME3, NME4, NME7, NME6; adenylate/nucleoside-diphosphate kinase: AK9.

Reaction sequence 41:
Step 1: Tetrahydrofolate <=> 5,10-Methylenetetrahydrofolate. 5,10-Methylenetetrahydrofolate + Glycine + H2O <=> Tetrahydrofolate + L-Serine (R00945, EC 2.1.2.1). Catalysed by glycine hydroxymethyltransferase: SHMT2 (107501487), SHMT1 (107511081).
Step 2: 5,10-Methylenetetrahydrofolate <=> 5,10-Methenyltetrahydrofolate. 5,10-Methylenetetrahydrofolate + NADP+ <=> 5,10-Methenyltetrahydrofolate + NADPH (R01220, EC 1.5.1.5). Catalysed by methylenetetrahydrofolate dehydrogenase (NADP+) / methenyltetrahydrofolate cyclohydrolase / formyltetrahydrofolate synthetase: MTHFD1 (107509318). Alternatively: 5,10-Methylenetetrahydrofolate + NAD+ <=> 5,10-Methenyltetrahydrofolate + NADH (R01218, EC 1.5.1.15). Catalysed by methylenetetrahydrofolate dehydrogenase(NAD+) / 5,10-methenyltetrahydrofolate cyclohydrolase: MTHFD2 (107502906), MTHFD2L (107515314).
Step 3: 5,10-Methenyltetrahydrofolate <=> 10-Formyltetrahydrofolate. 5,10-Methenyltetrahydrofolate + H2O <=> 10-Formyltetrahydrofolate + H+ (R01655, EC 3.5.4.9). Catalysed by methylenetetrahydrofolate dehydrogenase (NADP+) / methenyltetrahydrofolate cyclohydrolase / formyltetrahydrofolate synthetase: MTHFD1; methylenetetrahydrofolate dehydrogenase(NAD+) / 5,10-methenyltetrahydrofolate cyclohydrolase: MTHFD2, MTHFD2L.
Step 4: 10-Formyltetrahydrofolate <=> Tetrahydrofolate. Tetrahydrofolate + Formate + ATP <=> ADP + Orthophosphate + 10-Formyltetrahydrofolate (R00943, EC 6.3.4.3). Catalysed by methylenetetrahydrofolate dehydrogenase (NADP+) / methenyltetrahydrofolate cyclohydrolase / formyltetrahydrofolate synthetase: MTHFD1; monofunctional C1-tetrahydrofolate synthase, mitochondrial: MTHFD1L (107513022).

Reaction sequence 42:
Step 1: L-Tyrosine <=> 3,4-Dihydroxy-L-phenylalanine. L-Tyrosine + Oxygen <=> 3,4-Dihydroxy-L-phenylalanine + H2O (R00731, EC 1.14.18.1). Catalysed by tyrosinase: TYR (107514939). Alternatively: Tetrahydrobiopterin + L-Tyrosine + Oxygen <=> 3,4-Dihydroxy-L-phenylalanine + Dihydrobiopterin + H2O (R01815, EC 1.14.16.2). Catalysed by tyrosine 3-monooxygenase: TH (107513264).
Step 2: 3,4-Dihydroxy-L-phenylalanine <=> Dopamine. 3,4-Dihydroxy-L-phenylalanine <=> Dopamine + CO2 (R02080, EC 4.1.1.28). Catalysed by aromatic-L-amino-acid/L-tryptophan decarboxylase: DDC (107512420).
Step 3: Dopamine <=> L-Noradrenaline. Dopamine + 2 Ascorbate + Oxygen <=> L-Noradrenaline + 2 Monodehydroascorbate + H2O (R02535, EC 1.14.17.1). Catalysed by dopamine beta-monooxygenase: DBH (107506265).
Step 4: L-Noradrenaline <=> L-Adrenaline. S-Adenosyl-L-methionine + L-Noradrenaline <=> S-Adenosyl-L-homocysteine + L-Adrenaline (R02533, EC 2.1.1.28). Catalysed by phenylethanolamine N-methyltransferase: PNMT (107520713).

Reaction sequence 43:
Step 1: Pantothenate <=> D-4'-Phosphopantothenate. ATP + Pantothenate <=> ADP + D-4'-Phosphopantothenate (R03018, EC 2.7.1.33). Catalysed by type II pantothenate kinase: PANK1 (107501618), PANK2 (107506020), PANK3 (107514070).
Step 2: D-4'-Phosphopantothenate <=> (R)-4'-Phosphopantothenoyl-L-cysteine. ATP + D-4'-Phosphopantothenate + L-Cysteine <=> AMP + Diphosphate + (R)-4'-Phosphopantothenoyl-L-cysteine (R04230, EC 6.3.2.51). Catalysed by phosphopantothenate---cysteine ligase (ATP): PPCS (107508300).
Step 3: (R)-4'-Phosphopantothenoyl-L-cysteine <=> Pantetheine 4'-phosphate. (R)-4'-Phosphopantothenoyl-L-cysteine <=> Pantetheine 4'-phosphate + CO2 (R03269, EC 4.1.1.36). Catalysed by phosphopantothenoylcysteine decarboxylase: PPCDC (107510522).
Step 4: Pantetheine 4'-phosphate <=> Dephospho-CoA. ATP + Pantetheine 4'-phosphate <=> Diphosphate + Dephospho-CoA (R03035, EC 2.7.7.3). Catalysed by phosphopantetheine adenylyltransferase / dephospho-CoA kinase: COASY (107513829).
Step 5: Dephospho-CoA <=> CoA. ATP + Dephospho-CoA <=> ADP + CoA (R00130, EC 2.7.1.24). Catalysed by phosphopantetheine adenylyltransferase / dephospho-CoA kinase: COASY.

Reaction sequence 44:
Step 1: Palmitoyl-CoA <=> 3-Dehydrosphinganine. Palmitoyl-CoA + L-Serine <=> 3-Dehydrosphinganine + CoA + CO2 (R01281, EC 2.3.1.50). Catalysed by serine palmitoyltransferase: SPTLC3 (107507111), SPTLC2 (107516662), SPTLC1 (107518642).
Step 2: 3-Dehydrosphinganine <=> Sphinganine. Sphinganine + NADP+ <=> 3-Dehydrosphinganine + NADPH + H+ (R02978, EC 1.1.1.102). Catalysed by 3-dehydrosphinganine reductase: KDSR (107503918).
Step 3: Sphinganine <=> Dihydroceramide. Acyl-CoA + Sphinganine <=> CoA + Dihydroceramide (R06517, EC 2.3.1.291, 2.3.1.297, 2.3.1.298, 2.3.1.299). Catalysed by sphingoid base N-stearoyltransferase: CERS1 (107503723); sphingoid base N-palmitoyltransferase: CERS5 (107514286), CERS6 (107521030); very-long-chain ceramide synthase: CERS2 (107499037), CERS4 (107519920); very-long-chain ceramide synthase / ultra-long-chain ceramide synthase: CERS3 (107515791).
Step 4: Dihydroceramide <=> N-Acylsphingosine. Dihydroceramide + 2 Ferrocytochrome b5 + Oxygen + 2 H+ <=> N-Acylsphingosine + 2 Ferricytochrome b5 + 2 H2O (R06519, EC 1.14.19.17). Catalysed by sphingolipid 4-desaturase/C4-monooxygenase: DEGS2 (107497563), DEGS1 (107521085).
Step 5: N-Acylsphingosine <=> Sphingosine. N-Acylsphingosine + H2O <=> Fatty acid + Sphingosine (R01494, EC 3.5.1.23). Catalysed by alkaline ceramidase: ACER1 (107511083), ACER2 (107518599); acid ceramidase: ASAH1 (107502652); neutral ceramidase: ASAH2 (107515497).

Reaction sequence 45:
Step 1: (Glc)3 (GlcNAc)2 (Man)9 (Asn)1 <=> (Glc)2 (GlcNAc)2 (Man)9 (Asn)1. H2O + G00009 <=> beta-D-Glucose + G00171 (R05979, EC 3.2.1.106). Catalysed by mannosyl-oligosaccharide glucosidase: MOGS (107502936).
Step 2: (Glc)2 (GlcNAc)2 (Man)9 (Asn)1 <=> (Glc)1 (GlcNAc)2 (Man)9 (Asn)1. H2O + G00171 <=> D-Glucose + G00010 (R05980, EC 3.2.1.207). Catalysed by mannosyl-oligosaccharide alpha-1,3-glucosidase: GANAB (107501595).
Step 3: (Glc)1 (GlcNAc)2 (Man)9 (Asn)1 <=> (GlcNAc)2 (Man)9 (Asn)1. H2O + G00010 <=> D-Glucose + G00011 (R05981, EC 3.2.1.207). Catalysed by mannosyl-oligosaccharide alpha-1,3-glucosidase: GANAB.
Step 4: (GlcNAc)2 (Man)9 (Asn)1 <=> (GlcNAc)2 (Man)8 (Asn)1. H2O + G00011 <=> D-Mannose + G10694 (R06722, EC 3.2.1.209). Catalysed by endoplasmic reticulum Man9GlcNAc2 1,2-alpha-mannosidase: MAN1B1 (107503110).
Step 5: (GlcNAc)2 (Man)8 (Asn)1 <=> (GlcNAc)2 (Man)5 (Asn)1. G10694 + 3 H2O <=> G00012 + 3 D-Mannose (R12479, EC 3.2.1.113). Catalysed by mannosyl-oligosaccharide alpha-1,2-mannosidase: MAN1C1 (107502524), MAN1A1 (107515226), MAN1A2 (107518829).

Reaction sequence 46 (genes listed for only part of it):
Step 1: Keratan sulfate <=> (Gal)2 (GlcNAc)2 (S)3. Reaction R07805. No gene is listed for this step.
Step 2: (Gal)2 (GlcNAc)2 (S)3 <=> (Gal)2 (GlcNAc)2 (S)2. G01945 + H2O <=> G01977 + Sulfate (R07806, EC 3.1.6.4). Catalysed by N-acetylgalactosamine-6-sulfatase: GALNS (107502355).
Step 3: (Gal)2 (GlcNAc)2 (S)2 <=> (Gal)1 (GlcNAc)2 (S)2. G01977 + H2O <=> G13073 + D-Galactose (R07807, EC 3.2.1.23). Catalysed by beta-galactosidase: GLB1 (107508775).
Step 4: (Gal)1 (GlcNAc)2 (S)2 <=> (Gal)1 (GlcNAc)2 (S)1. G13073 + H2O <=> G13074 + Sulfate (R07808, EC 3.1.6.14). Catalysed by N-acetylglucosamine-6-sulfatase: GNS.
Step 5: (Gal)1 (GlcNAc)2 (S)1 <=> (Gal)1 (GlcNAc)1 (S)1. G13074 + H2O <=> G01391 + N-Acetyl-D-glucosamine (R07809, EC 3.2.1.52). Catalysed by hexosaminidase: HEXB (107498722), HEXA (107501116).

The pathway described above: Metabolic pathways - Rousettus aegyptiacus (Egyptian rousette)
KEGG pathway ray01100
